Lactobacillus sp. FMNP02 (Tjmoutinho/Lactobacillus): Methane metabolism
Organism: Lactobacillus sp. FMNP02
4 reactions and 8 genes.
The model file names no subsystems; reactions are grouped by the subsystem or pathway that their identifiers have in BiGG, VMH, KEGG or MetaCyc, so a group may be only a fragment of its pathway.

- D-arabino-6-Phospho-hex-3-ulose <=> D-fructose-6-phosphate in the cytosol. D-arabino-hex-3-ulose-6-phosphate isomerase (EC 5.3.1.27), encoded by 1590063_._3_._peg_._2433.
- ATP + D-fructose-6-phosphate <=> ADP + H+ + D-fructose-1,6-bisphosphate in the cytosol. ATP:D-fructose-6-phosphate 1-phosphotransferase (EC 2.7.1.11), encoded by 1590063_._3_._peg_._559 or 1590063_._3_._peg_._403.
- H2O + D-fructose-1,6-bisphosphate => Phosphate + D-fructose-6-phosphate in the cytosol. D-Fructose-1,6-bisphosphate 1-phosphohydrolase (EC 3.1.3.11), encoded by 1590063_._3_._peg_._1178 or 1590063_._3_._peg_._404.
- D-fructose-1,6-bisphosphate <=> Glycerone-phosphate + Glyceraldehyde3-phosphate in the cytosol. D-fructose-1,6-bisphosphate D-glyceraldehyde-3-phosphate-lyase (glycerone-phosphate-forming) (EC 4.1.2.13), encoded by 1590063_._3_._peg_._1887 or 1590063_._3_._peg_._2027 or 1590063_._3_._peg_._2115.

Genes: 1590063_._3_._peg_._559, 1590063_._3_._peg_._403, 1590063_._3_._peg_._1178, 1590063_._3_._peg_._404, 1590063_._3_._peg_._1887, 1590063_._3_._peg_._2027, 1590063_._3_._peg_._2115, 1590063_._3_._peg_._2433